Nucleotide Metabolism in Agathobaculum desmolans ATCC 43058
Subsystem of EMBL GEMs Agathobaculum desmolans ATCC 43058, a genome-scale metabolic model of Agathobaculum desmolans ATCC 43058. It holds 4 reactions and 4 genes.
The model file names no subsystems; reactions are grouped by the subsystem or pathway that their identifiers have in BiGG, VMH, KEGG or MetaCyc, so a group may be only a fragment of its pathway.

- AMP + Inorganic triphosphate ⇌ ADP + Diphosphate in the cytosol. Adenylate kinase (Inorganic triphosphate) (EC 2.7.4.3), encoded by WP_031472212.1.
- CMP + H+ + H2O → Ammonium + UMP in the cytosol. CMP deaminase (EC 3.5.4.12), encoded by WP_031472556.1.
- ATP + Ammonium + UTP → ADP + CTP + 2 H+ + Phosphate in the cytosol. CTP synthase  NH3 (EC 6.3.4.2), encoded by WP_031472796.1.
- H+ + H2O + 5-Methylcytosine ⇌ Ammonium + Thymine in the cytosol. 5-Methylcytosine aminohydrolase (EC 3.5.4.1), encoded by WP_031472954.1.